acetaldehyde biosynthesis I in an organism or community that the file does not name
Subsystem of filtered-Reactions.tbl (DriesClose/Validation-PaRMMoSaHN), a genome-scale metabolic model of an organism or community that the file does not name. It holds 17 reactions and 5 genes.

reaction | equation | compartment | EC | gene rule | PMID
Ethanol:NAD+ oxidoreductase | NAD + Ethanol <=> H+ + NADH + Acetaldehyde | cytosol | 1.1.1.1 | EABAIN_11850 | -
Glycerol:NAD+ oxidoreductase | NAD + Glycerol <=> H+ + NADH + D-Glyceraldehyde | cytosol | 1.1.1.1 | EABAIN_01540 or EABAIN_01890 or EABAIN_06590 or EABAIN_10490 or EABAIN_11850 | -
Retinol:NAD+ oxidoreductase | NAD + Retinol <=> H+ + NADH + Retinal | cytosol | 1.1.1.1 | EABAIN_11850 | -
Propane-1,3-diol:NAD+ 1-oxidoreductase | H+ + NADH + Propanal <=> NAD + Optal | cytosol | 1.1.1.1 | EABAIN_11850 | -
Phenylethylalcohol:NAD+ oxidoreductase | NAD + 2-phenylethanol <=> H+ + NADH + alpha-Tolualdehyde | cytosol | 1.1.1.1 | EABAIN_11850 | -
4-Hydroxyphenylethanol:NAD+ oxidoreductase | NAD + Tyrosol <=> H+ + NADH + 4-Hydroxyphenylacetaldehyde | cytosol | 1.1.1.1 | EABAIN_11850 | -
rxn03282 | NAD + 5beta-Cholestane-3alpha,7alpha,26-triol <=> H+ + NADH + 3alpha,7alpha-Dihydroxy-5beta-cholestan-26-al | cytosol | 1.1.1.1 | EABAIN_11850 | -
3,4-Dihydroxyphenylethyleneglycol:NAD+ oxidoreductase | NAD + 3,4-Dihydroxyphenylethyleneglycol <=> H+ + NADH + 3,4-Dihydroxymandelaldehyde | cytosol | 1.1.1.1 | EABAIN_11850 | -
3-Methylbutanol:NAD(P) oxidoreductase | NAD + Isoamyl alcohol <=> H+ + NADH + 3-Methylbutanal | cytosol | 1.1.1.1 | EABAIN_11850 | -
1-hydroxymethylnaphthalene:NAD+ oxidoreductase | NAD + 1-Naphthalenemethanol <=> H+ + NADH + 1-Naphthaldehyde | cytosol | 1.1.1.1 | EABAIN_11850 | -
(2-naphthyl)methanol:NAD+ oxidoreductase | NAD + (2-Naphthyl)methanol <=> H+ + NADH + 2-Naphthaldehyde | cytosol | 1.1.1.1 | EABAIN_11850 | -
Trichloroethanol:NAD+ oxidoreductase | H+ + NADH + Chloral hydrate => H2O + NAD + Trichloroethanol | cytosol | 1.1.1.1 | EABAIN_11850 | -
alcophosphamide:NAD+ oxidoreductase | H+ + NADH + Aldophosphamide <=> NAD + Alcophosphamide | cytosol | 1.1.1.1 | EABAIN_11850 | -
2-phenyl-1,3-propanediol monocarbamate:NAD+ oxidoreductase | NAD + 2-Phenyl-1,3-propanediol monocarbamate <=> H+ + NADH + 3-Carbamoyl-2-phenylpropionaldehyde | cytosol | 1.1.1.1 | EABAIN_11850 | -
4-hydroxy-5-phenyltetrahydro-1,3-oxazin-2-one:NAD+ oxidoreductase | NAD + 4-Hydroxy-5-phenyltetrahydro-1,3-oxazin-2-one <=> H+ + NADH + 5-Phenyl-1,3-oxazinane-2,4-dione | cytosol | 1.1.1.1 | EABAIN_11850 | -
trans-3-Chloro-2-propene-1-ol:NAD+ oxidoreductase | NAD + trans-3-Chloro-2-propene-1-ol <=> H+ + NADH + 3-Chloroallyl aldehyde | cytosol | 1.1.1.1 | EABAIN_11850 | -
cis-3-Chloro-2-propene-1-ol:NAD+ oxidoreductase | NAD + cis-3-Chloro-2-propene-1-ol <=> H+ + NADH + cis-3-Chloroallyl aldehyde | cytosol | 1.1.1.1 | EABAIN_11850 | -